modelKMX_EST (edkerk/pcSecYeastSpecies): Reactions with no subsystem (part 41 of 107)
Organism: an organism or community that the file does not name
17129 reactions and 738 genes.

reaction | equation | compartment | EC | gene rule | PMID
r_KLMA_60401_subunit_degradation | 664 ATP + 664 H2O + KLMA 60401 subunit -> 664 H+ + 664 ADP + 664 phosphate + 31 L-glycine + 32 L-serine + 25 L-glutamate + 30 L-glutamine + 31 L-aspartate + 39 L-alanine + 34 L-asparagine + 26 L-arginine + 25 L-threonine + 5 L-cysteine + 8 L-tryptophan + 11 L-methionine + 32 L-leucine + 31 L-valine + 23 L-isoleucine + 30 L-lysine + 36 L-proline + 18 L-histidine + 27 L-phenylalanine + 18 L-tyrosine | cytoplasm | - | - | -
r_KLMA_60414_SP_degradation | 27 ATP + 27 H2O + KLMA 60414 sp -> 27 H+ + 27 ADP + 27 phosphate + 5 L-serine + L-glutamate + 2 L-aspartate + L-alanine + L-asparagine + L-threonine + L-methionine + 2 L-leucine + 3 L-valine + 2 L-isoleucine + 2 L-lysine | cytoplasm | - | - | -
r_KLMA_60417_SP_degradation | 27 ATP + 27 H2O + KLMA 60417 sp -> 27 H+ + 27 ADP + 27 phosphate + 4 L-serine + 2 L-glutamate + L-glutamine + 4 L-alanine + L-asparagine + 2 L-threonine + L-methionine + 4 L-valine + L-isoleucine + L-lysine | cytoplasm | - | - | -
r_KLMA_60426_SP_degradation | 27 ATP + 27 H2O + KLMA 60426 sp -> 27 H+ + 27 ADP + 27 phosphate + 2 L-serine + 4 L-glutamine + L-alanine + L-arginine + L-threonine + L-methionine + 3 L-leucine + L-valine + 2 L-isoleucine + 2 L-lysine + L-proline + L-histidine + L-phenylalanine | cytoplasm | - | - | -
r_KLMA_60455_SP_degradation | 27 ATP + 27 H2O + KLMA 60455 sp -> 27 H+ + 27 ADP + 27 phosphate + 5 L-serine + L-glutamine + 3 L-aspartate + 2 L-asparagine + 2 L-arginine + L-threonine + L-methionine + 2 L-valine + L-isoleucine + 2 L-lysine + L-histidine | cytoplasm | - | - | -
r_KLMA_60457_SP_degradation | 27 ATP + 27 H2O + KLMA 60457 sp -> 27 H+ + 27 ADP + 27 phosphate + L-glycine + L-serine + 3 L-alanine + L-asparagine + 2 L-methionine + 6 L-leucine + L-valine + 2 L-lysine + 2 L-phenylalanine + 2 L-tyrosine | cytoplasm | - | - | -
r_KLMA_60462_subunit_degradation | 439 ATP + 439 H2O + KLMA 60462 subunit -> 439 H+ + 439 ADP + 439 phosphate + 24 L-glycine + 17 L-serine + 28 L-glutamate + 10 L-glutamine + 19 L-aspartate + 22 L-alanine + 26 L-asparagine + 13 L-arginine + 10 L-threonine + 6 L-cysteine + 3 L-tryptophan + 9 L-methionine + 30 L-leucine + 13 L-valine + 18 L-isoleucine + 29 L-lysine + 16 L-proline + 11 L-histidine + 20 L-phenylalanine + 15 L-tyrosine | cytoplasm | - | - | -
r_KLMA_60482_subunit_degradation | 712 ATP + 712 H2O + KLMA 60482 subunit -> 712 H+ + 712 ADP + 712 phosphate + 42 L-glycine + 42 L-serine + 44 L-glutamate + 22 L-glutamine + 28 L-aspartate + 35 L-alanine + 23 L-asparagine + 21 L-arginine + 23 L-threonine + 5 L-cysteine + 3 L-tryptophan + 9 L-methionine + 63 L-leucine + 45 L-valine + 25 L-isoleucine + 39 L-lysine + 22 L-proline + 14 L-histidine + 22 L-phenylalanine + 22 L-tyrosine | cytoplasm | - | - | -
r_KLMA_60493_subunit_degradation | 574 ATP + 574 H2O + KLMA 60493 subunit -> 574 H+ + 574 ADP + 574 phosphate + 27 L-glycine + 26 L-serine + 28 L-glutamate + 12 L-glutamine + 34 L-aspartate + 40 L-alanine + 27 L-asparagine + 20 L-arginine + 23 L-threonine + 8 L-cysteine + L-tryptophan + 7 L-methionine + 30 L-leucine + 35 L-valine + 38 L-isoleucine + 31 L-lysine + 14 L-proline + 12 L-histidine + 17 L-phenylalanine + 13 L-tyrosine | cytoplasm | - | - | -
r_KLMA_60515_SP_degradation | 27 ATP + 27 H2O + KLMA 60515 sp -> 27 H+ + 27 ADP + 27 phosphate + L-serine + 2 L-arginine + L-threonine + 3 L-methionine + 2 L-leucine + L-valine + 3 L-isoleucine + L-lysine + 2 L-proline + 2 L-histidine + L-phenylalanine + 2 L-tyrosine | cytoplasm | - | - | -
r_KLMA_60520_SP_degradation | 27 ATP + 27 H2O + KLMA 60520 sp -> 27 H+ + 27 ADP + 27 phosphate + 3 L-alanine + L-asparagine + 2 L-arginine + L-cysteine + 2 L-tryptophan + L-methionine + 4 L-leucine + 2 L-valine + L-isoleucine + L-proline + L-phenylalanine + 2 L-tyrosine | cytoplasm | - | - | -
r_KLMA_60527_subunit_degradation | 678 ATP + 678 H2O + KLMA 60527 subunit -> 678 H+ + 678 ADP + 678 phosphate + 26 L-glycine + 33 L-serine + 38 L-glutamate + 29 L-glutamine + 28 L-aspartate + 19 L-alanine + 30 L-asparagine + 22 L-arginine + 32 L-threonine + 11 L-cysteine + 5 L-tryptophan + 13 L-methionine + 58 L-leucine + 20 L-valine + 43 L-isoleucine + 40 L-lysine + 23 L-proline + 13 L-histidine + 23 L-phenylalanine + 17 L-tyrosine | cytoplasm | - | - | -
r_KLMA_60529_subunit_degradation | 607 ATP + 607 H2O + KLMA 60529 subunit -> 607 H+ + 607 ADP + 607 phosphate + 31 L-glycine + 34 L-serine + 31 L-glutamate + 12 L-glutamine + 23 L-aspartate + 69 L-alanine + 18 L-asparagine + 14 L-arginine + 27 L-threonine + 3 L-cysteine + 2 L-tryptophan + 10 L-methionine + 35 L-leucine + 30 L-valine + 32 L-isoleucine + 38 L-lysine + 33 L-proline + 4 L-histidine + 14 L-phenylalanine + 8 L-tyrosine | cytoplasm | - | - | -
r_KLMA_60541_subunit_degradation | 1326 ATP + 1326 H2O + KLMA 60541 subunit -> 1326 H+ + 1326 ADP + 1326 phosphate + 71 L-glycine + 72 L-serine + 75 L-glutamate + 48 L-glutamine + 50 L-aspartate + 73 L-alanine + 38 L-asparagine + 54 L-arginine + 61 L-threonine + 7 L-cysteine + 17 L-tryptophan + 15 L-methionine + 94 L-leucine + 60 L-valine + 52 L-isoleucine + 60 L-lysine + 51 L-proline + 36 L-histidine + 51 L-phenylalanine + 36 L-tyrosine | cytoplasm | - | - | -
r_KLMA_60553_SP_degradation | 26 ATP + 26 H2O + KLMA 60553 sp -> 26 H+ + 26 ADP + 26 phosphate + L-glycine + 2 L-aspartate + L-alanine + 2 L-asparagine + L-threonine + L-methionine + 2 L-leucine + 2 L-valine + L-isoleucine + 4 L-lysine + 2 L-proline + L-phenylalanine | cytoplasm | - | - | -
r_KLMA_60556_SP_degradation | 27 ATP + 27 H2O + KLMA 60556 sp -> 27 H+ + 27 ADP + 27 phosphate + 2 L-glutamine + 2 L-aspartate + 3 L-alanine + 2 L-threonine + 3 L-methionine + 2 L-leucine + 2 L-isoleucine + 4 L-phenylalanine + L-tyrosine | cytoplasm | - | - | -
r_KLMA_60557_subunit_degradation | 648 ATP + 648 H2O + KLMA 60557 subunit -> 648 H+ + 648 ADP + 648 phosphate + 32 L-glycine + 45 L-serine + 18 L-glutamate + 11 L-glutamine + 14 L-aspartate + 34 L-alanine + 17 L-asparagine + 9 L-arginine + 32 L-threonine + 11 L-cysteine + 10 L-tryptophan + 8 L-methionine + 46 L-leucine + 39 L-valine + 51 L-isoleucine + 27 L-lysine + 16 L-proline + 13 L-histidine + 39 L-phenylalanine + 28 L-tyrosine | cytoplasm | - | - | -
r_KLMA_60558_SP_degradation | 27 ATP + 27 H2O + KLMA 60558 sp -> 27 H+ + 27 ADP + 27 phosphate + L-glycine + 5 L-serine + 5 L-glutamate + L-glutamine + 2 L-alanine + 2 L-asparagine + L-methionine + L-leucine + L-valine + L-lysine + L-phenylalanine | cytoplasm | - | - | -
r_KLMA_70001_SP_degradation | 27 ATP + 27 H2O + KLMA 70001 sp -> 27 H+ + 27 ADP + 27 phosphate + L-glycine + 5 L-serine + 5 L-glutamate + L-glutamine + 2 L-alanine + 2 L-asparagine + L-methionine + L-leucine + L-valine + L-lysine + L-phenylalanine | cytoplasm | - | - | -
r_KLMA_70003_SP_degradation | 27 ATP + 27 H2O + KLMA 70003 sp -> 27 H+ + 27 ADP + 27 phosphate + 4 L-serine + 3 L-glutamate + L-glutamine + 3 L-aspartate + L-threonine + L-methionine + 3 L-valine + L-isoleucine + 3 L-lysine + L-tyrosine | cytoplasm | - | - | -
r_KLMA_70045_SP_degradation | 40 ATP + 40 H2O + KLMA 70045 sp -> 40 H+ + 40 ADP + 40 phosphate + 2 L-glycine + 4 L-serine + L-glutamate + L-glutamine + L-aspartate + L-alanine + L-arginine + 2 L-tryptophan + 3 L-methionine + 5 L-leucine + 3 L-valine + 2 L-isoleucine + 2 L-lysine + L-proline + L-histidine + L-phenylalanine | cytoplasm | - | - | -
r_KLMA_70050_SP_degradation | 27 ATP + 27 H2O + KLMA 70050 sp -> 27 H+ + 27 ADP + 27 phosphate + 2 L-glycine + L-glutamate + L-alanine + 2 L-arginine + L-cysteine + L-methionine + 5 L-leucine + 4 L-valine + L-lysine + L-histidine + 2 L-phenylalanine | cytoplasm | - | - | -
r_KLMA_70077_subunit_degradation | 1146 ATP + 1146 H2O + KLMA 70077 subunit -> 1146 H+ + 1146 ADP + 1146 phosphate + 47 L-glycine + 70 L-serine + 56 L-glutamate + 27 L-glutamine + 48 L-aspartate + 43 L-alanine + 51 L-asparagine + 33 L-arginine + 48 L-threonine + 12 L-cysteine + 17 L-tryptophan + 24 L-methionine + 78 L-leucine + 61 L-valine + 56 L-isoleucine + 74 L-lysine + 53 L-proline + 19 L-histidine + 34 L-phenylalanine + 32 L-tyrosine | cytoplasm | - | - | -
r_KLMA_70086_SP_degradation | 27 ATP + 27 H2O + KLMA 70086 sp -> 27 H+ + 27 ADP + 27 phosphate + 5 L-glycine + 3 L-serine + L-alanine + L-methionine + L-leucine + 5 L-valine + 2 L-isoleucine + 2 L-lysine + L-tyrosine | cytoplasm | - | - | -
r_KLMA_70104_SP_degradation | 31 ATP + 31 H2O + KLMA 70104 sp -> 31 H+ + 31 ADP + 31 phosphate + L-serine + L-glutamine + 5 L-alanine + L-arginine + 2 L-threonine + L-methionine + 7 L-leucine + L-isoleucine + L-lysine + L-proline + 3 L-phenylalanine | cytoplasm | - | - | -
r_KLMA_70152_SP_degradation | 27 ATP + 27 H2O + KLMA 70152 sp -> 27 H+ + 27 ADP + 27 phosphate + 3 L-glycine + 4 L-serine + L-glutamine + 2 L-alanine + 2 L-threonine + L-cysteine + L-methionine + 2 L-leucine + 2 L-valine + 2 L-isoleucine + L-histidine | cytoplasm | - | - | -
r_KLMA_70175_subunit_degradation | 1116 ATP + 1116 H2O + KLMA 70175 subunit -> 1116 H+ + 1116 ADP + 1116 phosphate + 64 L-glycine + 76 L-serine + 51 L-glutamate + 33 L-glutamine + 41 L-aspartate + 66 L-alanine + 49 L-asparagine + 31 L-arginine + 50 L-threonine + 7 L-cysteine + 8 L-tryptophan + 7 L-methionine + 85 L-leucine + 68 L-valine + 61 L-isoleucine + 57 L-lysine + 35 L-proline + 14 L-histidine + 28 L-phenylalanine + 29 L-tyrosine | cytoplasm | - | - | -
r_KLMA_70184_subunit_degradation | 560 ATP + 560 H2O + KLMA 70184 subunit -> 560 H+ + 560 ADP + 560 phosphate + 40 L-glycine + 37 L-serine + 16 L-glutamate + 13 L-glutamine + 27 L-aspartate + 31 L-alanine + 22 L-asparagine + 15 L-arginine + 34 L-threonine + 5 L-cysteine + 3 L-tryptophan + 11 L-methionine + 44 L-leucine + 22 L-valine + 30 L-isoleucine + 23 L-lysine + 23 L-proline + 10 L-histidine + 18 L-phenylalanine + 8 L-tyrosine | cytoplasm | - | - | -
r_KLMA_70185_SP_degradation | 27 ATP + 27 H2O + KLMA 70185 sp -> 27 H+ + 27 ADP + 27 phosphate + L-glycine + L-serine + L-aspartate + L-asparagine + 2 L-threonine + L-cysteine + L-methionine + 2 L-leucine + 3 L-valine + 3 L-isoleucine + 2 L-phenylalanine + 3 L-tyrosine | cytoplasm | - | - | -
r_KLMA_70191_SP_degradation | 27 ATP + 27 H2O + KLMA 70191 sp -> 27 H+ + 27 ADP + 27 phosphate + L-glycine + 5 L-serine + 2 L-glutamine + 3 L-asparagine + L-methionine + 2 L-leucine + 2 L-lysine + 4 L-proline + L-phenylalanine | cytoplasm | - | - | -
r_KLMA_70199_SP_degradation | 27 ATP + 27 H2O + KLMA 70199 sp -> 27 H+ + 27 ADP + 27 phosphate + 2 L-serine + 2 L-aspartate + 3 L-alanine + 2 L-threonine + L-cysteine + L-tryptophan + L-methionine + 5 L-leucine + L-valine + L-isoleucine + L-histidine + L-tyrosine | cytoplasm | - | - | -
r_KLMA_70202_SP_degradation | 27 ATP + 27 H2O + KLMA 70202 sp -> 27 H+ + 27 ADP + 27 phosphate + 2 L-glycine + 3 L-serine + L-glutamine + 2 L-alanine + L-asparagine + L-arginine + 3 L-threonine + L-methionine + L-leucine + 3 L-valine + 2 L-isoleucine + L-phenylalanine | cytoplasm | - | - | -
r_KLMA_70216_SP_degradation | 27 ATP + 27 H2O + KLMA 70216 sp -> 27 H+ + 27 ADP + 27 phosphate + L-glycine + 2 L-serine + L-glutamate + 2 L-glutamine + L-aspartate + 3 L-alanine + L-methionine + L-leucine + L-valine + L-isoleucine + 2 L-proline + 4 L-phenylalanine + L-tyrosine | cytoplasm | - | - | -
r_KLMA_70223_SP_degradation | 27 ATP + 27 H2O + KLMA 70223 sp -> 27 H+ + 27 ADP + 27 phosphate + 3 L-glycine + L-aspartate + 2 L-alanine + L-threonine + L-cysteine + L-methionine + 4 L-leucine + 5 L-valine + L-isoleucine + L-lysine + L-phenylalanine | cytoplasm | - | - | -
r_KLMA_70251_SP_degradation | 28 ATP + 28 H2O + KLMA 70251 sp -> 28 H+ + 28 ADP + 28 phosphate + 2 L-glycine + 2 L-aspartate + L-alanine + 2 L-asparagine + L-threonine + L-methionine + 2 L-leucine + 2 L-valine + L-isoleucine + 4 L-lysine + 2 L-proline + 2 L-phenylalanine | cytoplasm | - | - | -
r_KLMA_70261_subunit_degradation | 683 ATP + 683 H2O + KLMA 70261 subunit -> 683 H+ + 683 ADP + 683 phosphate + 38 L-glycine + 46 L-serine + 39 L-glutamate + 18 L-glutamine + 21 L-aspartate + 28 L-alanine + 28 L-asparagine + 23 L-arginine + 33 L-threonine + 8 L-cysteine + 15 L-tryptophan + 9 L-methionine + 42 L-leucine + 37 L-valine + 38 L-isoleucine + 23 L-lysine + 24 L-proline + 12 L-histidine + 24 L-phenylalanine + 21 L-tyrosine | cytoplasm | - | - | -
r_KLMA_70262_SP_degradation | 27 ATP + 27 H2O + KLMA 70262 sp -> 27 H+ + 27 ADP + 27 phosphate + L-glycine + 3 L-serine + L-glutamate + L-aspartate + 3 L-asparagine + L-tryptophan + L-methionine + 2 L-leucine + L-valine + 2 L-isoleucine + L-lysine + 2 L-proline + L-histidine + L-tyrosine | cytoplasm | - | - | -
r_KLMA_70286_subunit_degradation | 721 ATP + 721 H2O + KLMA 70286 subunit -> 721 H+ + 721 ADP + 721 phosphate + 48 L-glycine + 25 L-serine + 42 L-glutamate + 15 L-glutamine + 39 L-aspartate + 32 L-alanine + 22 L-asparagine + 19 L-arginine + 36 L-threonine + 3 L-cysteine + 12 L-tryptophan + 15 L-methionine + 49 L-leucine + 19 L-valine + 34 L-isoleucine + 41 L-lysine + 35 L-proline + 13 L-histidine + 29 L-phenylalanine + 28 L-tyrosine | cytoplasm | - | - | -
r_KLMA_70289_SP_degradation | 27 ATP + 27 H2O + KLMA 70289 sp -> 27 H+ + 27 ADP + 27 phosphate + 2 L-glycine + L-serine + 2 L-glutamate + 2 L-alanine + 3 L-threonine + L-cysteine + L-tryptophan + L-methionine + 2 L-leucine + 2 L-valine + 2 L-isoleucine + L-phenylalanine + L-tyrosine | cytoplasm | - | - | -
r_KLMA_70295_SP_degradation | 27 ATP + 27 H2O + KLMA 70295 sp -> 27 H+ + 27 ADP + 27 phosphate + L-glycine + 2 L-serine + 3 L-glutamate + 6 L-glutamine + L-asparagine + L-methionine + 2 L-leucine + 2 L-lysine + L-proline + L-histidine + L-phenylalanine | cytoplasm | - | - | -
r_KLMA_70307_subunit_degradation | 478 ATP + 478 H2O + KLMA 70307 subunit -> 478 H+ + 478 ADP + 478 phosphate + 15 L-glycine + 22 L-serine + 24 L-glutamate + 10 L-glutamine + 24 L-aspartate + 16 L-alanine + 10 L-asparagine + 24 L-arginine + 34 L-threonine + 3 L-cysteine + 11 L-tryptophan + 8 L-methionine + 36 L-leucine + 17 L-valine + 22 L-isoleucine + 38 L-lysine + 17 L-proline + 11 L-histidine + 16 L-phenylalanine + 11 L-tyrosine | cytoplasm | - | - | -
r_KLMA_70313_SP_degradation | 27 ATP + 27 H2O + KLMA 70313 sp -> 27 H+ + 27 ADP + 27 phosphate + 3 L-glycine + L-serine + 3 L-alanine + 2 L-asparagine + L-threonine + L-methionine + L-leucine + 5 L-valine + 2 L-lysine + 2 L-proline | cytoplasm | - | - | -
r_KLMA_70339_subunit_degradation | 612 ATP + 612 H2O + KLMA 70339 subunit -> 612 H+ + 612 ADP + 612 phosphate + 28 L-glycine + 34 L-serine + 37 L-glutamate + 14 L-glutamine + 32 L-aspartate + 17 L-alanine + 21 L-asparagine + 25 L-arginine + 23 L-threonine + 7 L-cysteine + 9 L-tryptophan + 9 L-methionine + 44 L-leucine + 37 L-valine + 28 L-isoleucine + 38 L-lysine + 18 L-proline + 14 L-histidine + 22 L-phenylalanine + 15 L-tyrosine | cytoplasm | - | - | -
r_KLMA_70359_subunit_degradation | 1264 ATP + 1264 H2O + KLMA 70359 subunit -> 1264 H+ + 1264 ADP + 1264 phosphate + 77 L-glycine + 49 L-serine + 64 L-glutamate + 33 L-glutamine + 51 L-aspartate + 84 L-alanine + 40 L-asparagine + 40 L-arginine + 57 L-threonine + 12 L-cysteine + 2 L-tryptophan + 19 L-methionine + 82 L-leucine + 78 L-valine + 78 L-isoleucine + 84 L-lysine + 50 L-proline + 21 L-histidine + 27 L-phenylalanine + 26 L-tyrosine | cytoplasm | - | - | -
r_KLMA_70377_SP_degradation | 27 ATP + 27 H2O + KLMA 70377 sp -> 27 H+ + 27 ADP + 27 phosphate + 4 L-glycine + L-serine + L-glutamate + L-alanine + 2 L-asparagine + 3 L-arginine + 2 L-threonine + L-methionine + 2 L-leucine + 2 L-lysine + L-proline + L-phenylalanine | cytoplasm | - | - | -
r_KLMA_70424_subunit_degradation | 733 ATP + 733 H2O + KLMA 70424 subunit -> 733 H+ + 733 ADP + 733 phosphate + 36 L-glycine + 47 L-serine + 24 L-glutamate + 20 L-glutamine + 24 L-aspartate + 42 L-alanine + 20 L-asparagine + 23 L-arginine + 32 L-threonine + 6 L-cysteine + 7 L-tryptophan + 12 L-methionine + 70 L-leucine + 42 L-valine + 32 L-isoleucine + 24 L-lysine + 18 L-proline + 20 L-histidine + 43 L-phenylalanine + 23 L-tyrosine | cytoplasm | - | - | -
r_KLMA_70426_subunit_degradation | 1212 ATP + 1212 H2O + KLMA 70426 subunit -> 1212 H+ + 1212 ADP + 1212 phosphate + 79 L-glycine + 68 L-serine + 46 L-glutamate + 38 L-glutamine + 42 L-aspartate + 97 L-alanine + 42 L-asparagine + 48 L-arginine + 53 L-threonine + 7 L-cysteine + 10 L-tryptophan + 13 L-methionine + 79 L-leucine + 76 L-valine + 47 L-isoleucine + 56 L-lysine + 40 L-proline + 21 L-histidine + 45 L-phenylalanine + 27 L-tyrosine | cytoplasm | - | - | -
r_KLMA_70427_SP_degradation | 27 ATP + 27 H2O + KLMA 70427 sp -> 27 H+ + 27 ADP + 27 phosphate + 2 L-asparagine + 5 L-arginine + 2 L-threonine + L-methionine + 3 L-leucine + 3 L-valine + L-isoleucine + L-proline + 2 L-phenylalanine + L-tyrosine | cytoplasm | - | - | -
r_KLMA_70429_subunit_degradation | 743 ATP + 743 H2O + KLMA 70429 subunit -> 743 H+ + 743 ADP + 743 phosphate + 37 L-glycine + 56 L-serine + 37 L-glutamate + 31 L-glutamine + 34 L-aspartate + 43 L-alanine + 21 L-asparagine + 22 L-arginine + 31 L-threonine + 8 L-cysteine + 12 L-tryptophan + 14 L-methionine + 45 L-leucine + 35 L-valine + 27 L-isoleucine + 42 L-lysine + 19 L-proline + 15 L-histidine + 26 L-phenylalanine + 18 L-tyrosine | cytoplasm | - | - | -
r_KLMA_70443_subunit_degradation | 686 ATP + 686 H2O + KLMA 70443 subunit -> 686 H+ + 686 ADP + 686 phosphate + 35 L-glycine + 26 L-serine + 29 L-glutamate + 14 L-glutamine + 36 L-aspartate + 44 L-alanine + 26 L-asparagine + 26 L-arginine + 35 L-threonine + 6 L-cysteine + 5 L-tryptophan + 14 L-methionine + 49 L-leucine + 41 L-valine + 30 L-isoleucine + 38 L-lysine + 22 L-proline + 13 L-histidine + 19 L-phenylalanine + 21 L-tyrosine | cytoplasm | - | - | -
r_KLMA_70444_subunit_degradation | 616 ATP + 616 H2O + KLMA 70444 subunit -> 616 H+ + 616 ADP + 616 phosphate + 37 L-glycine + 43 L-serine + 29 L-glutamate + 16 L-glutamine + 21 L-aspartate + 25 L-alanine + 25 L-asparagine + 20 L-arginine + 23 L-threonine + 6 L-cysteine + 6 L-tryptophan + 16 L-methionine + 53 L-leucine + 29 L-valine + 26 L-isoleucine + 27 L-lysine + 26 L-proline + 16 L-histidine + 14 L-phenylalanine + 17 L-tyrosine | cytoplasm | - | - | -
r_KLMA_70448_subunit_degradation | 585 ATP + 585 H2O + KLMA 70448 subunit -> 585 H+ + 585 ADP + 585 phosphate + 17 L-glycine + 35 L-serine + 30 L-glutamate + 16 L-glutamine + 27 L-aspartate + 22 L-alanine + 27 L-asparagine + 27 L-arginine + 21 L-threonine + 8 L-cysteine + 4 L-tryptophan + 17 L-methionine + 38 L-leucine + 30 L-valine + 28 L-isoleucine + 45 L-lysine + 19 L-proline + 4 L-histidine + 19 L-phenylalanine + 17 L-tyrosine | cytoplasm | - | - | -
r_KLMA_70456_SP_degradation | 26 ATP + 26 H2O + KLMA 70456 sp -> 26 H+ + 26 ADP + 26 phosphate + L-serine + 3 L-alanine + L-asparagine + L-threonine + L-cysteine + L-tryptophan + L-methionine + 3 L-leucine + 2 L-valine + 2 L-lysine + 4 L-phenylalanine | cytoplasm | - | - | -
r_KLMA_70459_SP_degradation | 27 ATP + 27 H2O + KLMA 70459 sp -> 27 H+ + 27 ADP + 27 phosphate + 2 L-serine + 3 L-glutamate + 2 L-aspartate + L-arginine + 2 L-threonine + 2 L-methionine + L-leucine + L-valine + 2 L-isoleucine + 4 L-lysine + L-proline | cytoplasm | - | - | -
r_KLMA_80005_SP_degradation | 27 ATP + 27 H2O + KLMA 80005 sp -> 27 H+ + 27 ADP + 27 phosphate + 3 L-glycine + L-serine + L-aspartate + 3 L-alanine + L-arginine + L-cysteine + L-tryptophan + L-methionine + 2 L-leucine + 2 L-valine + L-isoleucine + 2 L-lysine + L-proline + L-phenylalanine | cytoplasm | - | - | -
r_KLMA_80015_SP_degradation | 27 ATP + 27 H2O + KLMA 80015 sp -> 27 H+ + 27 ADP + 27 phosphate + L-glycine + L-serine + L-glutamate + 2 L-aspartate + L-asparagine + 2 L-arginine + 2 L-threonine + L-methionine + 4 L-leucine + 2 L-valine + 2 L-lysine + L-histidine + L-phenylalanine | cytoplasm | - | - | -
r_KLMA_80028_subunit_degradation | 627 ATP + 627 H2O + KLMA 80028 subunit -> 627 H+ + 627 ADP + 627 phosphate + 39 L-glycine + 35 L-serine + 36 L-glutamate + 23 L-glutamine + 16 L-aspartate + 46 L-alanine + 27 L-asparagine + 16 L-arginine + 23 L-threonine + 4 L-cysteine + 2 L-tryptophan + 12 L-methionine + 45 L-leucine + 36 L-valine + 31 L-isoleucine + 34 L-lysine + 20 L-proline + 14 L-histidine + 19 L-phenylalanine + 6 L-tyrosine | cytoplasm | - | - | -
r_KLMA_80037_SP_degradation | 27 ATP + 27 H2O + KLMA 80037 sp -> 27 H+ + 27 ADP + 27 phosphate + L-glycine + 4 L-serine + 3 L-alanine + 2 L-asparagine + L-arginine + 2 L-threonine + L-methionine + L-valine + 5 L-lysine + L-proline | cytoplasm | - | - | -
r_KLMA_80045_SP_degradation | 27 ATP + 27 H2O + KLMA 80045 sp -> 27 H+ + 27 ADP + 27 phosphate + 2 L-glycine + L-asparagine + L-arginine + 2 L-tryptophan + L-methionine + 7 L-leucine + 2 L-valine + L-isoleucine + L-lysine + 2 L-phenylalanine + L-tyrosine | cytoplasm | - | - | -
r_KLMA_80049_SP_degradation | 27 ATP + 27 H2O + KLMA 80049 sp -> 27 H+ + 27 ADP + 27 phosphate + L-serine + 2 L-glutamate + 2 L-aspartate + L-alanine + 2 L-arginine + L-methionine + 2 L-leucine + 2 L-valine + L-isoleucine + 3 L-lysine + 2 L-proline + L-histidine + L-phenylalanine | cytoplasm | - | - | -
r_KLMA_80062_SP_degradation | 27 ATP + 27 H2O + KLMA 80062 sp -> 27 H+ + 27 ADP + 27 phosphate + L-glycine + 3 L-serine + 7 L-arginine + 6 L-threonine + L-methionine + L-leucine + 2 L-isoleucine | cytoplasm | - | - | -
r_KLMA_80063_SP_degradation | 27 ATP + 27 H2O + KLMA 80063 sp -> 27 H+ + 27 ADP + 27 phosphate + 2 L-glycine + 2 L-aspartate + L-alanine + 2 L-asparagine + L-threonine + L-methionine + 2 L-leucine + 2 L-valine + L-isoleucine + 4 L-lysine + 2 L-proline + L-phenylalanine | cytoplasm | - | - | -
r_KLMA_80064_SP_degradation | 27 ATP + 27 H2O + KLMA 80064 sp -> 27 H+ + 27 ADP + 27 phosphate + L-glycine + 2 L-serine + L-alanine + 4 L-arginine + L-threonine + 2 L-methionine + 2 L-leucine + 3 L-valine + 2 L-isoleucine + L-phenylalanine + 2 L-tyrosine | cytoplasm | - | - | -
r_KLMA_80071_SP_degradation | 27 ATP + 27 H2O + KLMA 80071 sp -> 27 H+ + 27 ADP + 27 phosphate + L-glycine + L-glutamine + 2 L-aspartate + 2 L-asparagine + L-arginine + 2 L-threonine + L-methionine + L-valine + L-isoleucine + 2 L-proline + 3 L-histidine + 2 L-phenylalanine + 2 L-tyrosine | cytoplasm | - | - | -
r_KLMA_80074_SP_degradation | 27 ATP + 27 H2O + KLMA 80074 sp -> 27 H+ + 27 ADP + 27 phosphate + 8 L-serine + 4 L-glutamate + L-aspartate + L-alanine + L-arginine + L-methionine + L-leucine + 2 L-valine + L-lysine + L-phenylalanine | cytoplasm | - | - | -
r_KLMA_80106_SP_degradation | 27 ATP + 27 H2O + KLMA 80106 sp -> 27 H+ + 27 ADP + 27 phosphate + 4 L-glycine + 2 L-glutamine + L-aspartate + L-arginine + 3 L-threonine + L-cysteine + L-methionine + 2 L-leucine + L-valine + L-isoleucine + L-lysine + L-proline + L-histidine + L-phenylalanine | cytoplasm | - | - | -
r_KLMA_80122_SP_degradation | 27 ATP + 27 H2O + KLMA 80122 sp -> 27 H+ + 27 ADP + 27 phosphate + 3 L-glycine + L-serine + L-glutamine + L-aspartate + L-cysteine + L-methionine + 4 L-leucine + 2 L-valine + 2 L-isoleucine + L-proline + 3 L-phenylalanine + L-tyrosine | cytoplasm | - | - | -
r_KLMA_80123_SP_degradation | 27 ATP + 27 H2O + KLMA 80123 sp -> 27 H+ + 27 ADP + 27 phosphate + L-glycine + 2 L-serine + 2 L-glutamate + 4 L-alanine + 2 L-asparagine + 3 L-arginine + L-threonine + 2 L-methionine + L-leucine + 2 L-valine + L-tyrosine | cytoplasm | - | - | -
r_KLMA_80130_subunit_degradation | 479 ATP + 479 H2O + KLMA 80130 subunit -> 479 H+ + 479 ADP + 479 phosphate + 31 L-glycine + 21 L-serine + 25 L-glutamate + 14 L-glutamine + 21 L-aspartate + 34 L-alanine + 14 L-asparagine + 19 L-arginine + 24 L-threonine + 4 L-cysteine + L-tryptophan + 5 L-methionine + 34 L-leucine + 33 L-valine + 24 L-isoleucine + 25 L-lysine + 16 L-proline + 5 L-histidine + 9 L-phenylalanine + 11 L-tyrosine | cytoplasm | - | - | -
r_KLMA_80139_subunit_degradation | 469 ATP + 469 H2O + KLMA 80139 subunit -> 469 H+ + 469 ADP + 469 phosphate + 32 L-glycine + 26 L-serine + 22 L-glutamate + 9 L-glutamine + 18 L-aspartate + 31 L-alanine + 22 L-asparagine + 13 L-arginine + 20 L-threonine + L-cysteine + 2 L-tryptophan + 9 L-methionine + 29 L-leucine + 31 L-valine + 27 L-isoleucine + 29 L-lysine + 13 L-proline + 7 L-histidine + 13 L-phenylalanine + 8 L-tyrosine | cytoplasm | - | - | -
r_KLMA_80151_SP_degradation | 35 ATP + 35 H2O + KLMA 80151 sp -> 35 H+ + 35 ADP + 35 phosphate + L-glycine + 3 L-serine + L-glutamate + L-alanine + L-arginine + L-threonine + 2 L-methionine + 9 L-leucine + 2 L-valine + L-isoleucine + L-lysine + 4 L-phenylalanine | cytoplasm | - | - | -
r_KLMA_80159_subunit_degradation | 195 ATP + 195 H2O + KLMA 80159 subunit -> 195 H+ + 195 ADP + 195 phosphate + 10 L-glycine + 14 L-serine + 8 L-glutamate + 10 L-glutamine + 6 L-aspartate + 18 L-alanine + 3 L-asparagine + 9 L-arginine + 5 L-threonine + 6 L-tryptophan + 3 L-methionine + 12 L-leucine + 10 L-valine + 8 L-isoleucine + 12 L-lysine + 9 L-proline + L-histidine + 2 L-phenylalanine + 5 L-tyrosine | cytoplasm | - | - | -
r_KLMA_80185_SP_degradation | 27 ATP + 27 H2O + KLMA 80185 sp -> 27 H+ + 27 ADP + 27 phosphate + 4 L-serine + 6 L-alanine + L-arginine + 2 L-threonine + L-methionine + 3 L-leucine + 2 L-valine + L-isoleucine + L-tyrosine | cytoplasm | - | - | -
r_KLMA_80197_SP_degradation | 27 ATP + 27 H2O + KLMA 80197 sp -> 27 H+ + 27 ADP + 27 phosphate + 3 L-serine + 4 L-glutamate + 2 L-glutamine + L-aspartate + L-alanine + L-asparagine + L-tryptophan + 2 L-methionine + 2 L-isoleucine + 2 L-proline + L-phenylalanine + L-tyrosine | cytoplasm | - | - | -
r_KLMA_80204_SP_degradation | 27 ATP + 27 H2O + KLMA 80204 sp -> 27 H+ + 27 ADP + 27 phosphate + L-glycine + 2 L-serine + L-glutamate + 2 L-alanine + L-cysteine + L-tryptophan + L-methionine + 3 L-leucine + 2 L-valine + 3 L-isoleucine + L-lysine + 3 L-phenylalanine | cytoplasm | - | - | -
r_KLMA_80221_subunit_degradation | 353 ATP + 353 H2O + KLMA 80221 subunit -> 353 H+ + 353 ADP + 353 phosphate + 20 L-glycine + 21 L-serine + 14 L-glutamate + 11 L-glutamine + 18 L-aspartate + 20 L-alanine + 9 L-asparagine + 13 L-arginine + 9 L-threonine + 5 L-cysteine + L-tryptophan + 4 L-methionine + 25 L-leucine + 29 L-valine + 16 L-isoleucine + 19 L-lysine + 13 L-proline + 7 L-histidine + 12 L-phenylalanine + 7 L-tyrosine | cytoplasm | - | - | -
r_KLMA_80225_SP_degradation | 27 ATP + 27 H2O + KLMA 80225 sp -> 27 H+ + 27 ADP + 27 phosphate + 2 L-glycine + 2 L-aspartate + L-alanine + 2 L-asparagine + L-threonine + L-methionine + 2 L-leucine + 2 L-valine + L-isoleucine + 4 L-lysine + 2 L-proline + L-phenylalanine | cytoplasm | - | - | -
r_KLMA_80229_SP_degradation | 27 ATP + 27 H2O + KLMA 80229 sp -> 27 H+ + 27 ADP + 27 phosphate + L-glycine + 4 L-serine + L-glutamate + 2 L-glutamine + 2 L-alanine + L-asparagine + 2 L-threonine + L-methionine + 2 L-leucine + 2 L-valine + 2 L-lysine + L-phenylalanine | cytoplasm | - | - | -
r_KLMA_80233_subunit_degradation | 941 ATP + 941 H2O + KLMA 80233 subunit -> 941 H+ + 941 ADP + 941 phosphate + 48 L-glycine + 75 L-serine + 26 L-glutamate + 17 L-glutamine + 31 L-aspartate + 40 L-alanine + 41 L-asparagine + 25 L-arginine + 37 L-threonine + 5 L-cysteine + 5 L-tryptophan + 21 L-methionine + 77 L-leucine + 45 L-valine + 57 L-isoleucine + 45 L-lysine + 36 L-proline + 10 L-histidine + 57 L-phenylalanine + 27 L-tyrosine | cytoplasm | - | - | -
r_KLMA_80276_SP_degradation | 27 ATP + 27 H2O + KLMA 80276 sp -> 27 H+ + 27 ADP + 27 phosphate + 2 L-glycine + 2 L-serine + L-glutamate + 2 L-alanine + L-asparagine + L-arginine + 3 L-threonine + L-methionine + 2 L-leucine + L-isoleucine + 2 L-proline + L-histidine + L-phenylalanine + L-tyrosine | cytoplasm | - | - | -
r_KLMA_80292_SP_degradation | 27 ATP + 27 H2O + KLMA 80292 sp -> 27 H+ + 27 ADP + 27 phosphate + L-serine + L-glutamate + L-glutamine + L-alanine + L-arginine + L-threonine + L-methionine + L-leucine + L-valine + L-isoleucine + 10 L-lysine + L-phenylalanine | cytoplasm | - | - | -
r_KLMA_80296_subunit_degradation | 291 ATP + 291 H2O + KLMA 80296 subunit -> 291 H+ + 291 ADP + 291 phosphate + 15 L-glycine + 12 L-serine + 21 L-glutamate + 7 L-glutamine + 13 L-aspartate + 12 L-alanine + 11 L-asparagine + 13 L-arginine + 14 L-threonine + 3 L-cysteine + 2 L-tryptophan + 8 L-methionine + 25 L-leucine + 15 L-valine + 14 L-isoleucine + 15 L-lysine + 12 L-proline + L-histidine + 8 L-phenylalanine + 4 L-tyrosine | cytoplasm | - | - | -
r_KLMA_80322_SP_degradation | 27 ATP + 27 H2O + KLMA 80322 sp -> 27 H+ + 27 ADP + 27 phosphate + 2 L-serine + L-glutamate + 3 L-glutamine + L-arginine + L-methionine + 2 L-leucine + 3 L-isoleucine + 3 L-lysine + 3 L-proline + L-histidine + L-phenylalanine | cytoplasm | - | - | -
r_KLMA_80336_subunit_degradation | 716 ATP + 716 H2O + KLMA 80336 subunit -> 716 H+ + 716 ADP + 716 phosphate + 29 L-glycine + 52 L-serine + 38 L-glutamate + 23 L-glutamine + 36 L-aspartate + 24 L-alanine + 30 L-asparagine + 24 L-arginine + 25 L-threonine + 11 L-cysteine + 9 L-tryptophan + 15 L-methionine + 57 L-leucine + 31 L-valine + 32 L-isoleucine + 40 L-lysine + 22 L-proline + 13 L-histidine + 17 L-phenylalanine + 24 L-tyrosine | cytoplasm | - | - | -
r_KLMA_80375_subunit_degradation | 700 ATP + 700 H2O + KLMA 80375 subunit -> 700 H+ + 700 ADP + 700 phosphate + 21 L-glycine + 38 L-serine + 32 L-glutamate + 21 L-glutamine + 38 L-aspartate + 20 L-alanine + 44 L-asparagine + 22 L-arginine + 28 L-threonine + 6 L-cysteine + 3 L-tryptophan + 10 L-methionine + 71 L-leucine + 25 L-valine + 36 L-isoleucine + 46 L-lysine + 23 L-proline + 13 L-histidine + 21 L-phenylalanine + 22 L-tyrosine | cytoplasm | - | - | -
r_KLMA_80379_SP_degradation | 27 ATP + 27 H2O + KLMA 80379 sp -> 27 H+ + 27 ADP + 27 phosphate + L-serine + 3 L-glutamate + 2 L-glutamine + 3 L-aspartate + 2 L-alanine + L-asparagine + L-arginine + L-threonine + L-methionine + 3 L-valine + L-lysine + 2 L-proline | cytoplasm | - | - | -
r_KLMA_80395_subunit_degradation | 549 ATP + 549 H2O + KLMA 80395 subunit -> 549 H+ + 549 ADP + 549 phosphate + 37 L-glycine + 20 L-serine + 26 L-glutamate + 17 L-glutamine + 22 L-aspartate + 32 L-alanine + 25 L-asparagine + 15 L-arginine + 19 L-threonine + 5 L-cysteine + L-tryptophan + 4 L-methionine + 43 L-leucine + 31 L-valine + 33 L-isoleucine + 37 L-lysine + 17 L-proline + 10 L-histidine + 18 L-phenylalanine + 12 L-tyrosine | cytoplasm | - | - | -
r_KLMA_80408_subunit_degradation | 330 ATP + 330 H2O + KLMA 80408 subunit -> 330 H+ + 330 ADP + 330 phosphate + 12 L-glycine + 12 L-serine + 13 L-glutamate + 14 L-glutamine + 13 L-aspartate + 17 L-alanine + 12 L-asparagine + 18 L-arginine + 12 L-threonine + 14 L-cysteine + 4 L-tryptophan + 10 L-methionine + 24 L-leucine + 8 L-valine + 17 L-isoleucine + 20 L-lysine + 15 L-proline + 3 L-histidine + 5 L-phenylalanine + 12 L-tyrosine | cytoplasm | - | - | -
r_KLMA_80415_SP_degradation | 27 ATP + 27 H2O + KLMA 80415 sp -> 27 H+ + 27 ADP + 27 phosphate + L-glycine + L-serine + L-glutamate + 2 L-aspartate + L-alanine + L-asparagine + L-arginine + L-tryptophan + L-methionine + 2 L-leucine + 4 L-valine + L-isoleucine + 2 L-lysine + L-phenylalanine + L-tyrosine | cytoplasm | - | - | -
r_KLMA_90002_SP_degradation | 27 ATP + 27 H2O + KLMA 90002 sp -> 27 H+ + 27 ADP + 27 phosphate + L-glycine + L-serine + L-aspartate + 2 L-asparagine + L-threonine + 3 L-methionine + 2 L-leucine + L-valine + 2 L-isoleucine + 2 L-proline + 2 L-phenylalanine + 3 L-tyrosine | cytoplasm | - | - | -
r_KLMA_90003_SP_degradation | 27 ATP + 27 H2O + KLMA 90003 sp -> 27 H+ + 27 ADP + 27 phosphate + 4 L-serine + L-aspartate + 3 L-asparagine + L-arginine + 2 L-methionine + 2 L-leucine + L-valine + 2 L-isoleucine + L-lysine + L-proline + L-phenylalanine + 2 L-tyrosine | cytoplasm | - | - | -
r_KLMA_90009_SP_degradation | 27 ATP + 27 H2O + KLMA 90009 sp -> 27 H+ + 27 ADP + 27 phosphate + L-glycine + 2 L-glutamine + L-alanine + L-asparagine + L-threonine + L-methionine + 4 L-leucine + 3 L-valine + 2 L-proline + 3 L-phenylalanine + 2 L-tyrosine | cytoplasm | - | - | -
r_KLMA_90010_SP_degradation | 27 ATP + 27 H2O + KLMA 90010 sp -> 27 H+ + 27 ADP + 27 phosphate + L-glycine + L-serine + L-glutamate + L-glutamine + L-aspartate + L-asparagine + L-arginine + L-threonine + 2 L-methionine + 4 L-leucine + L-valine + 2 L-isoleucine + L-proline + 3 L-phenylalanine | cytoplasm | - | - | -
r_KLMA_90011_SP_degradation | 27 ATP + 27 H2O + KLMA 90011 sp -> 27 H+ + 27 ADP + 27 phosphate + 2 L-serine + L-glutamate + 2 L-glutamine + L-alanine + L-arginine + L-threonine + L-methionine + 2 L-leucine + L-valine + L-lysine + 3 L-proline + 3 L-histidine + 2 L-phenylalanine | cytoplasm | - | - | -
r_KLMA_90012_SP_degradation | 27 ATP + 27 H2O + KLMA 90012 sp -> 27 H+ + 27 ADP + 27 phosphate + 4 L-glycine + L-serine + L-glutamine + 3 L-alanine + L-threonine + L-methionine + 4 L-leucine + L-valine + 3 L-isoleucine + L-lysine + L-tyrosine | cytoplasm | - | - | -
sec_SRC_complex_formation | KLMA_20093_folding + KLMA_30417_folding -> sec_SRC_complex | endoplasmic reticulum membrane | - | - | -
sec_SPC_complex_formation | KLMA_60158_folding + KLMA_80067_folding + KLMA_10618_folding + KLMA_70049_folding -> sec_SPC_complex | endoplasmic reticulum membrane | - | - | -
sec_Get1_Get2_complex_formation | KLMA_50145_folding + KLMA_30483_folding -> sec_Get1_Get2_complex | endoplasmic reticulum membrane | - | - | -
sec_Bst1p_complex_formation | KLMA_60296_folding -> sec_Bst1p_complex | endoplasmic reticulum membrane | - | - | -
sec_Per1p_complex_formation | KLMA_10094_folding -> sec_Per1p_complex | endoplasmic reticulum membrane | - | - | -
sec_Pmt2p_Pmt5p_Pmt1p_Pmt6p_Pmt4p_Pmt3p_complex_formation | KLMA_20657_folding + KLMA_30233_folding + KLMA_40486_folding + KLMA_40257_folding -> sec_Pmt2p_Pmt5p_Pmt1p_Pmt6p_Pmt4p_Pmt3p_complex | endoplasmic reticulum membrane | - | - | -
sec_Cwh41p_complex_formation | KLMA_20048_folding -> sec_Cwh41p_complex | endoplasmic reticulum membrane | - | - | -
KLMA_10049_DSB_PDI_II_PDI1_ERV2_Ero1p_complex Formation of folding complex with Kar2ATP and disulfide bond formation | PDI-ox + KLMA_10049_Kar2ATPcplx -> PDI + KLMA_10049_DSB | endoplasmic reticulum | - | - | -
KLMA 10049 DSB M9 GPImisfoldII | KLMA_10049_DSB_M9_misf_G3 -> KLMA_10049_DSB_M9_misf_G4 | endoplasmic reticulum | - | - | -
KLMA_10049_DSB_M9_Survaliancecplx formation of misfoled protein_Yos9p_Hrd3p_Hrd1p_Usa1p_Der1p | KLMA_10049_DSB_M9_misf_G4 -> KLMA_10049_DSB_M9_misf_G5 | endoplasmic reticulum | - | - | -
KLMA_10049_degradation_misfolding_c | KLMA 10049 misfolding -> KLMA 10049 subunit | cytoplasm | - | - | -
r_KLMA_10049_subunit_degradation | 647 ATP + 647 H2O + KLMA 10049 subunit -> 647 H+ + 647 ADP + 647 phosphate + 24 L-glycine + 14 L-serine + 61 L-glutamate + 18 L-glutamine + 39 L-aspartate + 46 L-alanine + 19 L-asparagine + 11 L-arginine + 16 L-threonine + 6 L-cysteine + 4 L-tryptophan + 4 L-methionine + 37 L-leucine + 35 L-valine + 27 L-isoleucine + 44 L-lysine + 31 L-proline + 12 L-histidine + 26 L-phenylalanine + 25 L-tyrosine | cytoplasm | - | - | -
KLMA 10049 DSB M8 GLNG Golgi N linked glycosylation I sec Och1p complex | GDP-alpha-D-mannose[Golgi] + KLMA 10049 DSB M8[Golgi] -> GDP[Golgi] + KLMA 10049 DSB M8 GNG G1[Golgi] | Golgi | - | - | -
KLMA 10049 DSB M8 GLNG Golgi N linked glycosylation II sec MPOLI complex | GDP-alpha-D-mannose[Golgi] + KLMA 10049 DSB M8 GNG G1[Golgi] -> GDP[Golgi] + KLMA 10049 DSB M8 GNG G2[Golgi] | Golgi | - | - | -
KLMA 10049 DSB M8 GLNG Golgi N linked glycosylation III sec MPoLII complex | 7.8 GDP-alpha-D-mannose[Golgi] + KLMA 10049 DSB M8 GNG G2[Golgi] -> 7.8 GDP[Golgi] + KLMA 10049 DSB M8 GNG G3[Golgi] | Golgi | - | - | -
KLMA 10049 DSB M8 GLNG Golgi N linked glycosylation II sec Mnn1p Mnn2p Mnn5p complex | GDP-alpha-D-mannose[Golgi] + KLMA 10049 DSB M8 GNG G3[Golgi] -> GDP[Golgi] + KLMA 10049 DSB M8 GNG G4[Golgi] | Golgi | - | - | -
KLMA_10049_DSB_M8_GNG_G4 Mature | KLMA 10049 DSB M8 GNG G4[Golgi] -> KLMA 10049 DSB M8 GNG G4 mature[Golgi] | Golgi | - | - | -
KLMA_10049_DSB_M8_GNG_G4_mature_GLER3_final demand | KLMA_10049_mature -> KLMA_10049_folding | endoplasmic reticulum | - | - | -
sec_Pdi1p_complex_formation | KLMA_10049_folding -> sec_Pdi1p_complex | endoplasmic reticulum | - | - | -
sec_Mnl1p_Pdi1p_complex_formation | KLMA_10049_folding + KLMA_40481_folding -> sec_Mnl1p_Pdi1p_complex | endoplasmic reticulum | - | - | -
KLMA_10094_ERAD2B | KLMA_10094_misf -> KLMA_10094_misf_G1 | endoplasmic reticulum | - | - | -
KLMA_10094_ER no real function3 | KLMA_10094_misf_G1 -> KLMA_10094_misf_G2 | endoplasmic reticulum | - | - | -
KLMA_10094_ER no real function4 | KLMA_10094_misf_G2 -> KLMA_10094_misf_G3 | endoplasmic reticulum | - | - | -
KLMA 10094 GPImisfoldII | KLMA_10094_misf_G3 -> KLMA_10094_misf_G4 | endoplasmic reticulum | - | - | -
KLMA 10094 sec Cue1p Ubc6p Ubc7p Hrd1p Hrd3p Der1p complex | KLMA_10094_misf_G4 -> KLMA_10094_misf_G5 | endoplasmic reticulum | - | - | -
KLMA_10094_ERADM2_sec_Cue1p_Ubc6p_Ubc7p_Doa10p_complex | KLMA_10094_misf_G4 -> KLMA_10094_misf_G5 | endoplasmic reticulum | - | - | -
KLMA 10094 ERAD sec Dsk2p Rad23p Uba1p complex | KLMA 10094 misf G6 -> KLMA 10094 misfolding | cytoplasm | - | - | -
KLMA_10094_degradation_misfolding_c | KLMA 10094 misfolding -> KLMA 10094 subunit | cytoplasm | - | - | -
r_KLMA_10094_subunit_degradation | 419 ATP + 419 H2O + KLMA 10094 subunit -> 419 H+ + 419 ADP + 419 phosphate + 14 L-glycine + 20 L-serine + 10 L-glutamate + 11 L-glutamine + 22 L-aspartate + 17 L-alanine + 12 L-asparagine + 15 L-arginine + 14 L-threonine + 10 L-cysteine + 5 L-tryptophan + 8 L-methionine + 40 L-leucine + 20 L-valine + 22 L-isoleucine + 15 L-lysine + 9 L-proline + 13 L-histidine + 32 L-phenylalanine + 15 L-tyrosine | cytoplasm | - | - | -
KLMA_10094_cycle_accumulation | KLMA_10094_misf -> KLMA_10094_misf2 | endoplasmic reticulum | - | - | -
KLMA_10094 Mature | KLMA_10094[Golgi] -> KLMA 10094 mature[Golgi] | Golgi | - | - | -
KLMA_10371_ERAD2B | KLMA_10371_misf -> KLMA_10371_misf_G1 | endoplasmic reticulum | - | - | -